Starch and sucrose metabolism in Bifidobacterium angulatum DSM 20098
Subsystem of AGORA 1.03 Bifidobacterium angulatum DSM 20098, a genome-scale metabolic model of Bifidobacterium angulatum DSM 20098. It holds 22 reactions and 12 genes.

reaction | equation | compartment | EC | gene rule | PMID
Alpha-Amylase, Extracellular (Strch1 -> Strch2) | 8 H2O + starch, structure 1 (1,6-{7[1,4-Glc], 4[1,4-Glc]}) → 8 D-glucose + starch, structure 2 (1,6-{2[1,4-Glc], [1,4-Glc]}) | extracellular space | - | - | -
Oligo-1, 6-Glucosidase (Strch2 ->Strch3), Extracellular | H2O + starch, structure 2 (1,6-{2[1,4-Glc], [1,4-Glc]}) → D-glucose + Maltose | extracellular space | - | - | -
Amylopectin hydrolysis | Amylopectin, 900 repeat units + 299 H2O → 300 maltotriose | extracellular space | - | - | -
1,4-beta-D-Glucan glucohydrolase | cellobiose + H2O → 2 D-glucose | cytosol | 3.2.1.21, 3.2.1.74 | 518635.5.peg.1344 | -
beta-glucosidase (methyl-alpha-D-glucoside) | H2O + alpha-Methyl-D-glucoside ⇌ D-glucose + methanol | cytosol | - | 518635.5.peg.1344 | -
beta-glucosidase | H2O + beta-Methylglucoside ⇌ D-glucose + methanol | cytosol | - | 518635.5.peg.1344 | -
1,4-beta-D-Glucan glucohydrolase, reversible | cellobiose + H2O ⇌ 2 beta D-glucose | cytosol | - | 518635.5.peg.1344 or 518635.5.peg.1352 | -
Maltodextrin glucosidase (dextrin) | Dextrin + 5 H2O → 6 D-glucose | cytosol | - | 518635.5.peg.377 | -
beta-fructofuranosidase | H2O + Sucrose 6-phosphate → D-Fructose + D-Glucose 6-phosphate | cytosol | 3.2.1.26 | 518635.5.peg.119 or 518635.5.peg.549 | -
Glycogen phosphorylase | Glycogen + H+ + phosphate ⇌ D-Glucose 1-phosphate + glycogen(n-1) | cytosol | - | 518635.5.peg.305 | -
Isomaltose 6-alpha-D-glucanohydrolase | H2O + Isomaltose, Brachiose → 2 D-glucose | cytosol | - | 518635.5.peg.377 | -
Amylomaltase (maltotriose) | Maltose + maltotriose → D-glucose + Maltotetraose | cytosol | 2.4.1.25 | 518635.5.peg.232 or 518635.5.peg.390 | -
Amylomaltase (maltotetraose) | Maltose + Maltotetraose → D-glucose + maltopentaose | cytosol | 2.4.1.25 | 518635.5.peg.232 or 518635.5.peg.390 | -
Amylomaltase (maltopentaose) | Maltose + maltopentaose → D-glucose + Maltohexaose | cytosol | 2.4.1.25 | 518635.5.peg.232 or 518635.5.peg.390 | -
Amylomaltase (maltohexaose) | Maltose + Maltohexaose → D-glucose + maltoheptaose | cytosol | 2.4.1.25 | 518635.5.peg.232 or 518635.5.peg.390 | -
Maltodextrin glucosidase (maltoheptaose) | H2O + maltoheptaose → D-glucose + Maltohexaose | cytosol | 3.2.1.20 | 518635.5.peg.377 | -
Maltodextrin glucosidase (maltohexaose) | H2O + Maltohexaose → D-glucose + maltopentaose | cytosol | 3.2.1.20 | 518635.5.peg.377 | -
Maltodextrin glucosidase (maltopentaose) | H2O + maltopentaose → D-glucose + Maltotetraose | cytosol | 3.2.1.20, 3.2.1.74 | 518635.5.peg.377 | -
Maltodextrin glucosidase (maltotetraose) | H2O + Maltotetraose → D-glucose + maltotriose | cytosol | - | 518635.5.peg.377 | -
Maltodextrin Glucosidase (Maltotriose) | H2O + maltotriose → D-glucose + Maltose | cytosol | 3.2.1.20 | 518635.5.peg.377 | -
Alpha-Glucosidase | H2O + Maltose → 2 D-glucose | cytosol | 3.2.1.20 | 518635.5.peg.1104 or 518635.5.peg.1366 or 518635.5.peg.377 | -
maltose O-acetyltransferase | Acetyl-CoA + Maltose ⇌ Acetyl-maltose + CoA | cytosol | 2.3.1.79 | 518635.5.peg.1586 or 518635.5.peg.743 | -